# Cardiolipin Biosynthesis CL(i-12:0/i-20:0/a-13:0/a-17:0) (SMP0053668, PW054576)

Organism: Homo sapiens
Category: Disease

## Reactions
1. NADH + Dihydroxyacetone phosphate + Hydrogen Ion => NAD + Glycerol 3-phosphate; catalysed by Glycerol-3-phosphate dehydrogenase [NAD(+)], cytoplasmic (GPD1)
2. Isododecanoyl-CoA + Glycerol 3-phosphate => Coenzyme A + LPA(i-12:0/0:0); catalysed by Glycerol-3-phosphate acyltransferase 1, mitochondrial (GPAM)
3. LPA(i-12:0/0:0) + Isoeicosanoyl-CoA => Coenzyme A + PA(i-12:0/i-20:0); catalysed by 1-acyl-sn-glycerol-3-phosphate acyltransferase epsilon (AGPAT5)
4. Cytidine triphosphate + PA(i-12:0/i-20:0) => CDP-DG(i-12:0/i-20:0) + Pyrophosphate; catalysed by Phosphatidate cytidylyltransferase 2 (CDS2); EC 2.7.7.41
5. CDP-DG(i-12:0/i-20:0) + Glycerol 3-phosphate => Cytidine monophosphate + PGP(i-12:0/i-20:0); catalysed by CDP-diacylglycerol--glycerol-3-phosphate 3-phosphatidyltransferase, mitochondrial (PGS1); EC 2.7.8.5
6. Water + PGP(i-12:0/i-20:0) => Phosphate + PG(i-12:0/i-20:0); catalysed by Phosphatidylglycerophosphatase and protein-tyrosine phosphatase 1 (PTPMT1)
7. CDP-DG(a-13:0/a-17:0) + PG(i-12:0/i-20:0) => Cytidine monophosphate + CL(i-12:0/i-20:0/a-13:0/a-17:0); catalysed by Cardiolipin synthase (CRLS1)

## Linked pathways
Glycolysis via Dihydroxyacetone phosphate

## Proteins
Phosphatidate cytidylyltransferase 2 (CDS2, O95674); Cardiolipin synthase (CRLS1, Q9UJA2); CDP-diacylglycerol--glycerol-3-phosphate 3-phosphatidyltransferase, mitochondrial (PGS1, Q32NB8); Glycerol-3-phosphate acyltransferase 1, mitochondrial (GPAM, Q9HCL2); Glycerol-3-phosphate dehydrogenase [NAD(+)], cytoplasmic (GPD1, P21695); Phosphatidylglycerophosphatase and protein-tyrosine phosphatase 1 (PTPMT1, Q8WUK0); 1-acyl-sn-glycerol-3-phosphate acyltransferase epsilon (AGPAT5, Q9NUQ2)

## Metabolites
CDP-DG(a-13:0/a-17:0); CDP-DG(i-12:0/i-20:0); CL(i-12:0/i-20:0/a-13:0/a-17:0); Coenzyme A; Cytidine monophosphate; Cytidine triphosphate; Dihydroxyacetone phosphate; Glycerol 3-phosphate; Hydrogen Ion; Isododecanoyl-CoA; Isoeicosanoyl-CoA; LPA(i-12:0/0:0); NAD; NADH; PA(i-12:0/i-20:0); PG(i-12:0/i-20:0); PGP(i-12:0/i-20:0); Phosphate; Pyrophosphate; Water

## Summary
Cardiolipin (CL) is an important component of the inner mitochondrial membrane where it constitutes about 20% of the total lipid composition. It is essential for the optimal function of numerous enzymes that are involved in mitochondrial energy metabolism. (Wikipedia) Cardiolipin biosynthesis occurs mainly in the mitochondria, but there also exists an alternative synthesis route for CDP-diacylglycerol that takes place in the endoplasmic reticulum. This second route may supplement this pathway. All membrane-localized enzymes are coloured dark green in the image. First, dihydroxyacetone phosphate (or glycerone phosphate) from glycolysis is used by the cytosolic enzyme glycerol-3-phosphate dehydrogenase [NAD(+)] to synthesize sn-glycerol 3-phosphate. Second, the mitochondrial outer membrane enzyme glycerol-3-phosphate acyltransferase esterifies an acyl-group to the sn-1 position of sn-glycerol 3-phosphate to form 1-acyl-sn-glycerol 3-phosphate (lysophosphatidic acid or LPA). Third, the enzyme 1-acyl-sn-glycerol-3-phosphate acyltransferase converts LPA into phosphatidic acid (PA or 1,2-diacyl-sn-glycerol 3-phosphate) by esterifying an acyl-group to the sn-2 position of the glycerol backbone. PA is then transferred to the inner mitochondrial membrane to continue cardiolipin synthesis. Fourth, magnesium-dependent phosphatidate cytidylyltransferase catalyzes the conversion of PA into CDP-diacylglycerol. Fifth, CDP-diacylglycerol--glycerol-3-phosphate 3-phosphatidyltransferase synthesizes phosphatidylglycerophosphate (PGP). Sixth, phosphatidylglycerophosphatase and protein-tyrosine phosphatase dephosphorylates PGP to form phosphatidylglycerol (PG). Last, cardiolipin synthase catalyzes the synthesis of cardiolipin by transferring a phosphatidyl group from a second CDP-diacylglycerol to PG. It requires a divalent metal cation cofactor. Newly synthesized cardiolipins undergo remodeling, a process carried out by the enzyme tafazzin. A mutated tafazzin gene disrupts this post-synthetic remodeling and causes Barth syndrome (BTHS), an X-linked human disease (PMID: 16973164). BTHS patients seem to lack acyl specificity and consequently, many potential cardiolipin species can exist (PMID: 16226238).

## References
PMID 16678169, PMID 21173190, PMID 22409430, PMID 18238778, PMID 16460752, PMID 24549054, PMID 7772607, PMID 14702039, PMID 17974005